A KEGG organism pathway
Organism: Kaistella antarctica (Prokaryotes > Bacteria > Bacteroidota > Kaistella)
The steps and any description are KEGG's general ones. This genome's genes are matched to them by orthology.
Only part of this genome's gene assignments is listed here.

Reaction sequence 1:
(1) Acetyl-[acyl-carrier protein] + Malonyl-[acyl-carrier protein] => Acetoacetyl-[acp]. Acetyl-[acyl-carrier protein] + Malonyl-[acyl-carrier protein] <=> Acetoacetyl-[acp] + CO2 + Acyl-carrier protein (R04355, EC 2.3.1.179, 2.3.1.41). Catalysed by 3-oxoacyl-[acyl-carrier-protein] synthase I: fabB (NCTC13489_01024); 3-oxoacyl-[acyl-carrier-protein] synthase II: fabF (NCTC13489_02491).
(2) Acetoacetyl-[acp] => (3R)-3-Hydroxybutanoyl-[acyl-carrier protein]. (3R)-3-Hydroxybutanoyl-[acyl-carrier protein] + NADP+ <=> Acetoacetyl-[acp] + NADPH + H+ (R04533, EC 1.1.1.100). Catalysed by 3-oxoacyl-[acyl-carrier protein] reductase: fabG1 (NCTC13489_00921), fabG_2 (NCTC13489_01889), fabG_3 (NCTC13489_02178).
(3) (3R)-3-Hydroxybutanoyl-[acyl-carrier protein] => But-2-enoyl-[acyl-carrier protein]. (3R)-3-Hydroxybutanoyl-[acyl-carrier protein] <=> But-2-enoyl-[acyl-carrier protein] + H2O (R04428, EC 4.2.1.59). Catalysed by 3-hydroxyacyl-[acyl-carrier-protein] dehydratase: fabZ (NCTC13489_01023); UDP-3-O-[3-hydroxymyristoyl] N-acetylglucosamine deacetylase / 3-hydroxyacyl-[acyl-carrier-protein] dehydratase: lpxC (NCTC13489_01507).
(4) But-2-enoyl-[acyl-carrier protein] => Butyryl-[acp]. Butyryl-[acp] + NAD+ <=> But-2-enoyl-[acyl-carrier protein] + NADH + H+ (R04429, EC 1.3.1.9). Catalysed by enoyl-[acyl-carrier protein] reductase I: fabI (NCTC13489_01962). Alternatively: Butyryl-[acp] + NADP+ <=> But-2-enoyl-[acyl-carrier protein] + NADPH + H+ (R04430, EC 1.3.1.10, 1.3.1.104). Catalysed by enoyl-[acyl-carrier protein] reductase I: fabI; enoyl-[acyl-carrier protein] reductase III: fabL (NCTC13489_01022).
(5) Butyryl-[acp] + Malonyl-[acyl-carrier protein] => 3-Oxohexanoyl-[acp]. Butyryl-[acp] + Malonyl-[acyl-carrier protein] <=> 3-Oxohexanoyl-[acp] + CO2 + Acyl-carrier protein (R04952, EC 2.3.1.179, 2.3.1.41). Catalysed by 3-oxoacyl-[acyl-carrier-protein] synthase I: fabB; 3-oxoacyl-[acyl-carrier-protein] synthase II: fabF.
(6) 3-Oxohexanoyl-[acp] => (3R)-3-Hydroxyhexanoyl-[acyl-carrier protein]. (3R)-3-Hydroxyhexanoyl-[acyl-carrier protein] + NADP+ <=> 3-Oxohexanoyl-[acp] + NADPH + H+ (R04953, EC 1.1.1.100). Catalysed by 3-oxoacyl-[acyl-carrier protein] reductase: fabG1, fabG_2, fabG_3.
(7) (3R)-3-Hydroxyhexanoyl-[acyl-carrier protein] => trans-Hex-2-enoyl-[acp]. (3R)-3-Hydroxyhexanoyl-[acyl-carrier protein] <=> trans-Hex-2-enoyl-[acp] + H2O (R04954, EC 4.2.1.59). Catalysed by 3-hydroxyacyl-[acyl-carrier-protein] dehydratase: fabZ; UDP-3-O-[3-hydroxymyristoyl] N-acetylglucosamine deacetylase / 3-hydroxyacyl-[acyl-carrier-protein] dehydratase: lpxC.
(8) trans-Hex-2-enoyl-[acp] => Hexanoyl-[acp]. Hexanoyl-[acp] + NAD+ <=> trans-Hex-2-enoyl-[acp] + NADH + H+ (R04955, EC 1.3.1.9). Catalysed by enoyl-[acyl-carrier protein] reductase I: fabI. Alternatively: Hexanoyl-[acp] + NADP+ <=> trans-Hex-2-enoyl-[acp] + NADPH + H+ (R04956, EC 1.3.1.10, 1.3.1.104). Catalysed by enoyl-[acyl-carrier protein] reductase I: fabI; enoyl-[acyl-carrier protein] reductase III: fabL.
(9) Hexanoyl-[acp] + Malonyl-[acyl-carrier protein] => 3-Oxooctanoyl-[acp]. Hexanoyl-[acp] + Malonyl-[acyl-carrier protein] <=> 3-Oxooctanoyl-[acp] + CO2 + Acyl-carrier protein (R04957, EC 2.3.1.179, 2.3.1.41). Catalysed by 3-oxoacyl-[acyl-carrier-protein] synthase I: fabB; 3-oxoacyl-[acyl-carrier-protein] synthase II: fabF.
(10) 3-Oxooctanoyl-[acp] => (3R)-3-Hydroxyoctanoyl-[acyl-carrier protein]. (3R)-3-Hydroxyoctanoyl-[acyl-carrier protein] + NADP+ <=> 3-Oxooctanoyl-[acp] + NADPH + H+ (R04536, EC 1.1.1.100). Catalysed by 3-oxoacyl-[acyl-carrier protein] reductase: fabG1, fabG_2, fabG_3.
(11) (3R)-3-Hydroxyoctanoyl-[acyl-carrier protein] => trans-Oct-2-enoyl-[acp]. (3R)-3-Hydroxyoctanoyl-[acyl-carrier protein] <=> trans-Oct-2-enoyl-[acp] + H2O (R04537, EC 4.2.1.59). Catalysed by 3-hydroxyacyl-[acyl-carrier-protein] dehydratase: fabZ; UDP-3-O-[3-hydroxymyristoyl] N-acetylglucosamine deacetylase / 3-hydroxyacyl-[acyl-carrier-protein] dehydratase: lpxC.
(12) trans-Oct-2-enoyl-[acp] => Octanoyl-[acp]. Octanoyl-[acp] + NAD+ <=> trans-Oct-2-enoyl-[acp] + NADH + H+ (R04958, EC 1.3.1.9). Catalysed by enoyl-[acyl-carrier protein] reductase I: fabI. Alternatively: Octanoyl-[acp] + NADP+ <=> trans-Oct-2-enoyl-[acp] + NADPH + H+ (R04959, EC 1.3.1.10, 1.3.1.104). Catalysed by enoyl-[acyl-carrier protein] reductase I: fabI; enoyl-[acyl-carrier protein] reductase III: fabL.
(13) Octanoyl-[acp] + Malonyl-[acyl-carrier protein] => 3-Oxodecanoyl-[acp]. Octanoyl-[acp] + Malonyl-[acyl-carrier protein] <=> 3-Oxodecanoyl-[acp] + CO2 + Acyl-carrier protein (R04960, EC 2.3.1.179, 2.3.1.41). Catalysed by 3-oxoacyl-[acyl-carrier-protein] synthase I: fabB; 3-oxoacyl-[acyl-carrier-protein] synthase II: fabF.
(14) 3-Oxodecanoyl-[acp] => (3R)-3-Hydroxydecanoyl-[acyl-carrier protein]. (3R)-3-Hydroxydecanoyl-[acyl-carrier protein] + NADP+ <=> 3-Oxodecanoyl-[acp] + NADPH (R04534, EC 1.1.1.100). Catalysed by 3-oxoacyl-[acyl-carrier protein] reductase: fabG1, fabG_2, fabG_3.
(15) (3R)-3-Hydroxydecanoyl-[acyl-carrier protein] => trans-Dec-2-enoyl-[acp]. (3R)-3-Hydroxydecanoyl-[acyl-carrier protein] <=> trans-Dec-2-enoyl-[acp] + H2O (R04535, EC 4.2.1.59). Catalysed by 3-hydroxyacyl-[acyl-carrier-protein] dehydratase: fabZ; UDP-3-O-[3-hydroxymyristoyl] N-acetylglucosamine deacetylase / 3-hydroxyacyl-[acyl-carrier-protein] dehydratase: lpxC.
(16) trans-Dec-2-enoyl-[acp] => Decanoyl-[acp]. Decanoyl-[acp] + NAD+ <=> trans-Dec-2-enoyl-[acp] + NADH + H+ (R04961, EC 1.3.1.9). Catalysed by enoyl-[acyl-carrier protein] reductase I: fabI. Alternatively: Decanoyl-[acp] + NADP+ <=> trans-Dec-2-enoyl-[acp] + NADPH + H+ (R04962, EC 1.3.1.10, 1.3.1.104). Catalysed by enoyl-[acyl-carrier protein] reductase I: fabI; enoyl-[acyl-carrier protein] reductase III: fabL.
(17) Decanoyl-[acp] + Malonyl-[acyl-carrier protein] => 3-Oxododecanoyl-[acp]. Decanoyl-[acp] + Malonyl-[acyl-carrier protein] <=> 3-Oxododecanoyl-[acp] + CO2 + Acyl-carrier protein (R04963, EC 2.3.1.179, 2.3.1.41). Catalysed by 3-oxoacyl-[acyl-carrier-protein] synthase I: fabB; 3-oxoacyl-[acyl-carrier-protein] synthase II: fabF.
(18) 3-Oxododecanoyl-[acp] => (3R)-3-Hydroxydodecanoyl-[acyl-carrier protein]. (3R)-3-Hydroxydodecanoyl-[acyl-carrier protein] + NADP+ <=> 3-Oxododecanoyl-[acp] + NADPH + H+ (R04964, EC 1.1.1.100). Catalysed by 3-oxoacyl-[acyl-carrier protein] reductase: fabG1, fabG_2, fabG_3.
(19) (3R)-3-Hydroxydodecanoyl-[acyl-carrier protein] => trans-Dodec-2-enoyl-[acp]. (3R)-3-Hydroxydodecanoyl-[acyl-carrier protein] <=> trans-Dodec-2-enoyl-[acp] + H2O (R04965, EC 4.2.1.59). Catalysed by 3-hydroxyacyl-[acyl-carrier-protein] dehydratase: fabZ; UDP-3-O-[3-hydroxymyristoyl] N-acetylglucosamine deacetylase / 3-hydroxyacyl-[acyl-carrier-protein] dehydratase: lpxC.
(20) trans-Dodec-2-enoyl-[acp] => Dodecanoyl-[acyl-carrier protein]. Dodecanoyl-[acyl-carrier protein] + NAD+ <=> trans-Dodec-2-enoyl-[acp] + NADH + H+ (R04724, EC 1.3.1.9). Catalysed by enoyl-[acyl-carrier protein] reductase I: fabI. Alternatively: Dodecanoyl-[acyl-carrier protein] + NADP+ <=> trans-Dodec-2-enoyl-[acp] + NADPH + H+ (R04725, EC 1.3.1.10, 1.3.1.104). Catalysed by enoyl-[acyl-carrier protein] reductase I: fabI; enoyl-[acyl-carrier protein] reductase III: fabL.
(21) Dodecanoyl-[acyl-carrier protein] + Malonyl-[acyl-carrier protein] => 3-Oxotetradecanoyl-[acp]. Dodecanoyl-[acyl-carrier protein] + Malonyl-[acyl-carrier protein] <=> 3-Oxotetradecanoyl-[acp] + CO2 + Acyl-carrier protein (R04726, EC 2.3.1.179, 2.3.1.41). Catalysed by 3-oxoacyl-[acyl-carrier-protein] synthase I: fabB; 3-oxoacyl-[acyl-carrier-protein] synthase II: fabF.
(22) 3-Oxotetradecanoyl-[acp] => (3R)-3-Hydroxytetradecanoyl-[acyl-carrier protein]. (3R)-3-Hydroxytetradecanoyl-[acyl-carrier protein] + NADP+ <=> 3-Oxotetradecanoyl-[acp] + NADPH + H+ (R04566, EC 1.1.1.100). Catalysed by 3-oxoacyl-[acyl-carrier protein] reductase: fabG1, fabG_2, fabG_3.
(23) (3R)-3-Hydroxytetradecanoyl-[acyl-carrier protein] => trans-Tetradec-2-enoyl-[acp]. (3R)-3-Hydroxytetradecanoyl-[acyl-carrier protein] <=> trans-Tetradec-2-enoyl-[acp] + H2O (R04568, EC 4.2.1.59). Catalysed by 3-hydroxyacyl-[acyl-carrier-protein] dehydratase: fabZ; UDP-3-O-[3-hydroxymyristoyl] N-acetylglucosamine deacetylase / 3-hydroxyacyl-[acyl-carrier-protein] dehydratase: lpxC.
(24) trans-Tetradec-2-enoyl-[acp] => Tetradecanoyl-[acp]. Tetradecanoyl-[acp] + NAD+ <=> trans-Tetradec-2-enoyl-[acp] + NADH + H+ (R04966, EC 1.3.1.9). Catalysed by enoyl-[acyl-carrier protein] reductase I: fabI. Alternatively: Tetradecanoyl-[acp] + NADP+ <=> trans-Tetradec-2-enoyl-[acp] + NADPH + H+ (R04967, EC 1.3.1.10, 1.3.1.104). Catalysed by enoyl-[acyl-carrier protein] reductase I: fabI; enoyl-[acyl-carrier protein] reductase III: fabL.
(25) Tetradecanoyl-[acp] + Malonyl-[acyl-carrier protein] => 3-Oxohexadecanoyl-[acp]. Tetradecanoyl-[acp] + Malonyl-[acyl-carrier protein] <=> 3-Oxohexadecanoyl-[acp] + CO2 + Acyl-carrier protein (R04968, EC 2.3.1.179, 2.3.1.41). Catalysed by 3-oxoacyl-[acyl-carrier-protein] synthase I: fabB; 3-oxoacyl-[acyl-carrier-protein] synthase II: fabF.
(26) 3-Oxohexadecanoyl-[acp] => (3R)-3-Hydroxypalmitoyl-[acyl-carrier protein]. (3R)-3-Hydroxypalmitoyl-[acyl-carrier protein] + NADP+ <=> 3-Oxohexadecanoyl-[acp] + NADPH + H+ (R04543, EC 1.1.1.100). Catalysed by 3-oxoacyl-[acyl-carrier protein] reductase: fabG1, fabG_2, fabG_3.
(27) (3R)-3-Hydroxypalmitoyl-[acyl-carrier protein] => trans-Hexadec-2-enoyl-[acp]. (3R)-3-Hydroxypalmitoyl-[acyl-carrier protein] <=> trans-Hexadec-2-enoyl-[acp] + H2O (R04544, EC 4.2.1.59). Catalysed by 3-hydroxyacyl-[acyl-carrier-protein] dehydratase: fabZ; UDP-3-O-[3-hydroxymyristoyl] N-acetylglucosamine deacetylase / 3-hydroxyacyl-[acyl-carrier-protein] dehydratase: lpxC.
(28) trans-Hexadec-2-enoyl-[acp] => Hexadecanoyl-[acp]. Hexadecanoyl-[acp] + NAD+ <=> trans-Hexadec-2-enoyl-[acp] + NADH + H+ (R04969, EC 1.3.1.9). Catalysed by enoyl-[acyl-carrier protein] reductase I: fabI. Alternatively: Hexadecanoyl-[acp] + NADP+ <=> trans-Hexadec-2-enoyl-[acp] + NADPH + H+ (R04970, EC 1.3.1.10, 1.3.1.104). Catalysed by enoyl-[acyl-carrier protein] reductase I: fabI; enoyl-[acyl-carrier protein] reductase III: fabL.

Reaction sequence 2 (genes listed for only part of it):
(1) Acetyl-CoA => Malonyl-CoA. ATP + Acetyl-CoA + HCO3- <=> ADP + Orthophosphate + Malonyl-CoA (R00742, EC 6.4.1.2). Catalysed by acetyl-CoA carboxylase, biotin carboxylase subunit: accC (NCTC13489_02678); acetyl-CoA carboxylase carboxyl transferase subunit alpha: accA (NCTC13489_02688); acetyl-CoA carboxylase carboxyl transferase subunit beta: accD (NCTC13489_02265); acetyl-CoA carboxylase biotin carboxyl carrier protein: accB (NCTC13489_02677).
(2) Malonyl-CoA => Malonyl-[acyl-carrier protein]. Malonyl-CoA + Acyl-carrier protein <=> CoA + Malonyl-[acyl-carrier protein] (R01626, EC 2.3.1.39). Catalysed by [acyl-carrier-protein] S-malonyltransferase: fabD (NCTC13489_01861).
(3) From the substrate of step 1: Acetyl-CoA => Acetyl-[acyl-carrier protein]. Reaction R01624.
(4) Acetyl-[acyl-carrier protein] + Malonyl-[acyl-carrier protein] => Acetoacetyl-[acp]. Reaction R04355 (fabB, fabF), as in step 1 of reaction sequence 1.
  Alternative to steps 3-4: Acetyl-CoA + Malonyl-[acyl-carrier protein] => Acetoacetyl-[acp]. Acetyl-CoA + Malonyl-[acyl-carrier protein] <=> Acetoacetyl-[acp] + CoA + CO2 (R10707, EC 2.3.1.180). Catalysed by 3-oxoacyl-[acyl-carrier-protein] synthase III: fabH_1 (NCTC13489_00802), fabH_2 (NCTC13489_01405).

Further reactions:
  (S)-3-Hydroxyhexadecanoyl-CoA <=> 3-Oxopalmitoyl-CoA. (S)-3-Hydroxyhexadecanoyl-CoA + NAD+ <=> 3-Oxopalmitoyl-CoA + NADH + H+ (R04737, EC 1.1.1.35). Catalysed by 3-hydroxyacyl-CoA dehydrogenase: NCTC13489_00536.
  3-Oxopalmitoyl-CoA <=> Tetradecanoyl-CoA + Acetyl-CoA. Tetradecanoyl-CoA + Acetyl-CoA <=> CoA + 3-Oxopalmitoyl-CoA (R03991, EC 2.3.1.16). Catalysed by acetyl-CoA acyltransferase: thlA_1 (NCTC13489_00534).
  (S)-3-Hydroxytetradecanoyl-CoA <=> 3-Oxotetradecanoyl-CoA. (S)-3-Hydroxytetradecanoyl-CoA + NAD+ <=> 3-Oxotetradecanoyl-CoA + NADH (R04739, EC 1.1.1.35). Catalysed by 3-hydroxyacyl-CoA dehydrogenase: NCTC13489_00536.
  3-Oxotetradecanoyl-CoA <=> Lauroyl-CoA + Acetyl-CoA. Lauroyl-CoA + Acetyl-CoA <=> CoA + 3-Oxotetradecanoyl-CoA (R03858, EC 2.3.1.16). Catalysed by acetyl-CoA acyltransferase: thlA_1.
  (S)-3-Hydroxydodecanoyl-CoA <=> 3-Oxododecanoyl-CoA. (S)-3-Hydroxydodecanoyl-CoA + NAD+ <=> 3-Oxododecanoyl-CoA + NADH + H+ (R04741, EC 1.1.1.35). Catalysed by 3-hydroxyacyl-CoA dehydrogenase: NCTC13489_00536.
  3-Oxododecanoyl-CoA <=> Decanoyl-CoA + Acetyl-CoA. Decanoyl-CoA + Acetyl-CoA <=> CoA + 3-Oxododecanoyl-CoA (R04742, EC 2.3.1.16). Catalysed by acetyl-CoA acyltransferase: thlA_1.
  (S)-Hydroxydecanoyl-CoA <=> 3-Oxodecanoyl-CoA. (S)-Hydroxydecanoyl-CoA + NAD+ <=> 3-Oxodecanoyl-CoA + NADH + H+ (R04743, EC 1.1.1.35). Catalysed by 3-hydroxyacyl-CoA dehydrogenase: NCTC13489_00536.
  3-Oxodecanoyl-CoA <=> Octanoyl-CoA + Acetyl-CoA. Octanoyl-CoA + Acetyl-CoA <=> CoA + 3-Oxodecanoyl-CoA (R03778, EC 2.3.1.16). Catalysed by acetyl-CoA acyltransferase: thlA_1.
  (S)-3-Hydroxyoctanoyl-CoA <=> 3-Oxooctanoyl-CoA. (S)-3-Hydroxyoctanoyl-CoA + NAD+ <=> 3-Oxooctanoyl-CoA + NADH + H+ (R04745, EC 1.1.1.35). Catalysed by 3-hydroxyacyl-CoA dehydrogenase: NCTC13489_00536.
  3-Oxooctanoyl-CoA <=> Hexanoyl-CoA + Acetyl-CoA. Hexanoyl-CoA + Acetyl-CoA <=> CoA + 3-Oxooctanoyl-CoA (R04747, EC 2.3.1.16). Catalysed by acetyl-CoA acyltransferase: thlA_1.
  (S)-Hydroxyhexanoyl-CoA <=> 3-Oxohexanoyl-CoA. (S)-Hydroxyhexanoyl-CoA + NAD+ <=> 3-Oxohexanoyl-CoA + NADH + H+ (R04748, EC 1.1.1.35). Catalysed by 3-hydroxyacyl-CoA dehydrogenase: NCTC13489_00536.
  3-Oxohexanoyl-CoA <=> Butanoyl-CoA + Acetyl-CoA. Acetyl-CoA + Butanoyl-CoA <=> CoA + 3-Oxohexanoyl-CoA (R01177, EC 2.3.1.16, 2.3.1.9). Catalysed by acetyl-CoA C-acetyltransferase: thlA_2 (NCTC13489_00556); acetyl-CoA acyltransferase: thlA_1.
  (S)-3-Hydroxybutanoyl-CoA <=> Acetoacetyl-CoA. (S)-3-Hydroxybutanoyl-CoA + NAD+ <=> Acetoacetyl-CoA + NADH + H+ (R01975, EC 1.1.1.35). Catalysed by 3-hydroxyacyl-CoA dehydrogenase: NCTC13489_00536.
  Acetoacetyl-CoA <=> Acetyl-CoA. 2 Acetyl-CoA <=> CoA + Acetoacetyl-CoA (R00238, EC 2.3.1.16, 2.3.1.9). Catalysed by acetyl-CoA C-acetyltransferase: thlA_2; acetyl-CoA acyltransferase: thlA_1.
  Hexadecanoyl-[acp] => 3-Oxostearoyl-[acp]. Hexadecanoyl-[acp] + Malonyl-[acyl-carrier protein] <=> 3-Oxostearoyl-[acp] + Acyl-carrier protein + CO2 (R07762, EC 2.3.1.179, 2.3.1.41). Catalysed by 3-oxoacyl-[acyl-carrier-protein] synthase I: fabB; 3-oxoacyl-[acyl-carrier-protein] synthase II: fabF.
  3-Oxostearoyl-[acp] => (3R)-3-Hydroxyoctadecanoyl-[acyl-carrier protein]. 3-Oxostearoyl-[acp] + NADPH + H+ <=> (3R)-3-Hydroxyoctadecanoyl-[acyl-carrier protein] + NADP+ (R07763, EC 1.1.1.100). Catalysed by 3-oxoacyl-[acyl-carrier protein] reductase: fabG1, fabG_2, fabG_3.
  (3R)-3-Hydroxyoctadecanoyl-[acyl-carrier protein] => (2E)-Octadecenoyl-[acp]. (3R)-3-Hydroxyoctadecanoyl-[acyl-carrier protein] <=> (2E)-Octadecenoyl-[acp] + H2O (R07764, EC 2.3.1.-, 4.2.1.-). Catalysed by 3-hydroxyacyl-[acyl-carrier-protein] dehydratase: fabZ.
  (2E)-Octadecenoyl-[acp] => Octadecanoyl-[acyl-carrier protein]. (2E)-Octadecenoyl-[acp] + NADH + H+ <=> Octadecanoyl-[acyl-carrier protein] + NAD+ (R07765, EC 1.3.1.9). Catalysed by enoyl-[acyl-carrier protein] reductase I: fabI.
  Links Octadecanoyl-[acyl-carrier protein] and Oleoyl-[acyl-carrier protein]. Octadecanoyl-[acyl-carrier protein] + 2 Reduced ferredoxin + Oxygen + 2 H+ <=> Oleoyl-[acyl-carrier protein] + 2 Oxidized ferredoxin + 2 H2O (R03370, EC 1.14.19.2). Catalysed by acyl-[acyl-carrier protein] desaturase: desA1 (NCTC13489_00762).

This pathway is Fatty acid metabolism - Kaistella antarctica.
KEGG pathway cant01212
Class: Pathway map

Modules complete in this genome:
  Fatty acid biosynthesis, initiation (M00082)
  Fatty acid biosynthesis, elongation (M00083)
